A KEGG organism pathway
Organism: Colwellia sp. Arc7-635 (Prokaryotes > Bacteria > other Gammaproteobacteria > Colwellia) (part 3 of 7)
The steps and any description are KEGG's general ones. This genome's genes are matched to them by orthology.

Reaction sequence 24:
Step 2: Citrate <=> cis-Aconitate. Reaction R01325 (acnB, EKO29_17855), as in step 2 of reaction sequence 3.
Step 3: cis-Aconitate <=> Isocitrate. Reaction R01900 (acnB, EKO29_17855), as in step 2 of reaction sequence 3.
Step 4: Isocitrate <=> Glyoxylate. Isocitrate <=> Succinate + Glyoxylate (R00479, EC 4.1.3.1). Catalysed by isocitrate/methylisocitrate lyase: EKO29_17085.
Step 5: Acetyl-CoA + Glyoxylate <=> (S)-Malate. (S)-Malate + CoA <=> Acetyl-CoA + H2O + Glyoxylate (R00472, EC 2.3.3.9). Catalysed by malate synthase: EKO29_17105.
Step 6: (S)-Malate <=> Oxaloacetate. Reaction R00342 (EKO29_18075), as in step 10 of reaction sequence 3.

Reaction sequence 25:
Step 1: Nitrate <=> Nitrite. Nitrite + Acceptor + H2O <=> Nitrate + Reduced acceptor (R00798, EC 1.7.99.-). Catalysed by assimilatory nitrate reductase catalytic subunit: EKO29_04415; nitrate reductase (cytochrome): napA (EKO29_14365); nitrate reductase (cytochrome), electron transfer subunit: EKO29_14360.
Alternative to step 1: Nitrate <=> Nitrite. 2 Ferrocytochrome + Nitrate <=> 2 Ferricytochrome + Nitrite + H2O (R03071, EC 1.9.6.1). Catalysed by nitrate reductase (cytochrome): napA.
Step 2: Nitrite <=> Nitric oxide. Nitric oxide + H2O + Ferricytochrome c <=> Nitrite + Ferrocytochrome c + H+ (R00783, EC 1.7.2.1). Catalysed by nitrite reductase (NO-forming): nirK (EKO29_07320); nitrite reductase (NO-forming) / hydroxylamine reductase: EKO29_07065. Alternatively: Nitric oxide + H2O + Oxidized azurin <=> Nitrite + Reduced azurin + H+ (R00785, EC 1.7.2.1). Catalysed by nitrite reductase (NO-forming): nirK; nitrite reductase (NO-forming) / hydroxylamine reductase: EKO29_07065.
Step 3: Nitric oxide <=> Nitrous oxide. 2 Nitric oxide + 2 Ferrocytochrome c + 2 H+ <=> Nitrous oxide + 2 Ferricytochrome c + H2O (R00294, EC 1.7.2.5). Catalysed by nitric oxide reductase subunit C: EKO29_07110; nitric oxide reductase subunit B: EKO29_07115.
Step 4: Nitrous oxide <=> Nitrogen. Nitrogen + 2 Ferricytochrome c + H2O <=> Nitrous oxide + 2 Ferrocytochrome c + 2 H+ (R02804, EC 1.7.2.4). Catalysed by nitrous-oxide reductase: EKO29_18770.

Reaction sequence 26 (genes listed for only part of it):
Step 1: AMP <=> IMP. Reaction R00181. No gene is listed for this step.
Step 2: IMP <=> Inosine. IMP + H2O <=> Inosine + Orthophosphate (R01126, EC 3.1.3.5, 3.1.3.-). Catalysed by 5'/3'-nucleotidase: surE (EKO29_14830); GMP/IMP 5'-nucleotidase: EKO29_02705.
Step 3: From the substrate of step 1: AMP <=> Adenosine. AMP + H2O <=> Adenosine + Orthophosphate (R00183, EC 3.1.3.5). Catalysed by 5'/3'-nucleotidase: surE.
Step 4: Adenosine <=> Inosine. Adenosine + H2O <=> Inosine + Ammonia (R01560, EC 3.5.4.4). Catalysed by adenosine deaminase: EKO29_10890; purine-nucleoside/S-methyl-5'-thioadenosine phosphorylase / adenosine deaminase: pgeF (EKO29_13860).
Step 5: Inosine <=> Hypoxanthine. Inosine + Orthophosphate <=> Hypoxanthine + alpha-D-Ribose 1-phosphate (R01863, EC 2.4.2.1). Catalysed by purine-nucleoside phosphorylase: deoD (EKO29_10900); purine-nucleoside/S-methyl-5'-thioadenosine phosphorylase / adenosine deaminase: pgeF; purine/pyrimidine-nucleoside phosphorylase: EKO29_19705.
Step 6: Hypoxanthine <=> Xanthine. Hypoxanthine + NAD+ + H2O <=> Xanthine + NADH + H+ (R01768, EC 1.17.1.4). Catalysed by xanthine dehydrogenase small subunit: xdhA (EKO29_11070); xanthine dehydrogenase large subunit: xdhB (EKO29_11065).
Step 7: Xanthine <=> Urate. Xanthine + NAD+ + H2O <=> Urate + NADH + H+ (R02103, EC 1.17.1.4). Catalysed by xanthine dehydrogenase small subunit: xdhA; xanthine dehydrogenase large subunit: xdhB.

Reaction sequence 27:
Step 1: L-Glutamate <=> N-Acetyl-L-glutamate. Acetyl-CoA + L-Glutamate <=> CoA + N-Acetyl-L-glutamate (R00259, EC 2.3.1.1). Catalysed by argininosuccinate lyase / amino-acid N-acetyltransferase: EKO29_01225; amino-acid N-acetyltransferase: EKO29_01230.
Step 2: N-Acetyl-L-glutamate <=> N-Acetyl-L-glutamate 5-phosphate. ATP + N-Acetyl-L-glutamate <=> ADP + N-Acetyl-L-glutamate 5-phosphate (R02649, EC 2.7.2.8). Catalysed by acetylglutamate kinase: argB (EKO29_01210).
Step 3: N-Acetyl-L-glutamate 5-phosphate <=> N-Acetyl-L-glutamate 5-semialdehyde. N-Acetyl-L-glutamate 5-semialdehyde + Orthophosphate + NADP+ <=> N-Acetyl-L-glutamate 5-phosphate + NADPH + H+ (R03443, EC 1.2.1.38). Catalysed by N-acetyl-gamma-glutamyl-phosphate reductase: EKO29_01205.
Step 4: N-Acetyl-L-glutamate 5-semialdehyde <=> N-Acetylornithine. N-Acetylornithine + 2-Oxoglutarate <=> N-Acetyl-L-glutamate 5-semialdehyde + L-Glutamate (R02283, EC 2.6.1.11). Catalysed by acetylornithine/N-succinyldiaminopimelate aminotransferase: EKO29_19035.
Step 5: N-Acetylornithine <=> L-Ornithine. N-Acetylornithine + H2O <=> Acetate + L-Ornithine (R00669, EC 3.5.1.16). Catalysed by acetylornithine deacetylase: EKO29_01200.

Reaction sequence 28:
Step 1: IMP <=> Xanthosine 5'-phosphate. IMP + NAD+ + H2O <=> Xanthosine 5'-phosphate + NADH + H+ (R01130, EC 1.1.1.205). Catalysed by IMP dehydrogenase: guaB (EKO29_04220).
Step 2: Xanthosine 5'-phosphate <=> GMP. ATP + Xanthosine 5'-phosphate + Ammonia <=> AMP + Diphosphate + GMP (R01230, EC 6.3.5.2). Catalysed by GMP synthase (glutamine-hydrolysing): EKO29_04225. Alternatively: ATP + Xanthosine 5'-phosphate + L-Glutamine + H2O <=> AMP + Diphosphate + GMP + L-Glutamate (R01231, EC 6.3.5.2). Catalysed by GMP synthase (glutamine-hydrolysing): EKO29_04225.
Step 3: GMP <=> GDP. ATP + GMP <=> ADP + GDP (R00332, EC 2.7.4.8). Catalysed by guanylate kinase: EKO29_19585.
Step 4: GDP <=> GTP. ATP + GDP <=> ADP + GTP (R00330, EC 2.7.4.6). Catalysed by nucleoside-diphosphate kinase: EKO29_04165.

Reaction sequence 29:
Step 1: L-Aspartate <=> Iminoaspartate. L-Aspartate + Oxygen <=> Iminoaspartate + Hydrogen peroxide (R00481, EC 1.4.3.16). Catalysed by L-aspartate oxidase: EKO29_04280.
Step 2: Iminoaspartate <=> Quinolinate. Quinolinate + 2 H2O + Orthophosphate <=> Iminoaspartate + Glycerone phosphate (R04292, EC 2.5.1.72). Catalysed by quinolinate synthase: nadA (EKO29_05790).
Step 3: Quinolinate <=> Nicotinate D-ribonucleotide. Nicotinate D-ribonucleotide + Diphosphate + CO2 <=> Quinolinate + 5-Phospho-alpha-D-ribose 1-diphosphate (R03348, EC 2.4.2.19). Catalysed by nicotinate-nucleotide pyrophosphorylase (carboxylating): EKO29_17905.
Step 4: Nicotinate D-ribonucleotide <=> Deamino-NAD+. ATP + Nicotinate D-ribonucleotide <=> Diphosphate + Deamino-NAD+ (R03005, EC 2.7.7.18). Catalysed by nicotinate-nucleotide adenylyltransferase: EKO29_16310.
Step 5: Deamino-NAD+ <=> NAD+. ATP + Deamino-NAD+ + Ammonia <=> AMP + Diphosphate + NAD+ (R00189, EC 6.3.1.5). Catalysed by NAD+ synthase: EKO29_13880.

Reaction sequence 30:
Step 1: Pantothenate <=> D-4'-Phosphopantothenate. ATP + Pantothenate <=> ADP + D-4'-Phosphopantothenate (R03018, EC 2.7.1.33). Catalysed by type III pantothenate kinase: EKO29_01260.
Step 2: D-4'-Phosphopantothenate <=> (R)-4'-Phosphopantothenoyl-L-cysteine. CTP + D-4'-Phosphopantothenate + L-Cysteine <=> CMP + Diphosphate + (R)-4'-Phosphopantothenoyl-L-cysteine (R04231, EC 6.3.2.5). Catalysed by phosphopantothenoylcysteine decarboxylase / phosphopantothenate---cysteine ligase: coaBC (EKO29_19445).
Step 3: (R)-4'-Phosphopantothenoyl-L-cysteine <=> Pantetheine 4'-phosphate. (R)-4'-Phosphopantothenoyl-L-cysteine <=> Pantetheine 4'-phosphate + CO2 (R03269, EC 4.1.1.36). Catalysed by phosphopantothenoylcysteine decarboxylase / phosphopantothenate---cysteine ligase: coaBC.
Step 4: Pantetheine 4'-phosphate <=> Dephospho-CoA. ATP + Pantetheine 4'-phosphate <=> Diphosphate + Dephospho-CoA (R03035, EC 2.7.7.3). Catalysed by pantetheine-phosphate adenylyltransferase: EKO29_19385.
Step 5: Dephospho-CoA <=> CoA. ATP + Dephospho-CoA <=> ADP + CoA (R00130, EC 2.7.1.24). Catalysed by dephospho-CoA kinase: EKO29_17930.

Reaction sequence 31:
Step 1: Pimeloyl-[acyl-carrier protein] <=> 8-Amino-7-oxononanoate. Pimeloyl-[acyl-carrier protein] + L-Alanine <=> 8-Amino-7-oxononanoate + Acyl-carrier protein + CO2 (R10124, EC 2.3.1.47). Catalysed by 8-amino-7-oxononanoate synthase: EKO29_10620.
Step 2: New starting compound: Pimeloyl-CoA <=> 8-Amino-7-oxononanoate. Pimeloyl-CoA + L-Alanine <=> 8-Amino-7-oxononanoate + CoA + CO2 (R03210, EC 2.3.1.47). Catalysed by 8-amino-7-oxononanoate synthase: EKO29_10620.
Step 3: 8-Amino-7-oxononanoate <=> 7,8-Diaminononanoate. S-Adenosyl-L-methionine + 8-Amino-7-oxononanoate <=> S-Adenosyl-4-methylthio-2-oxobutanoate + 7,8-Diaminononanoate (R03231, EC 2.6.1.62). Catalysed by adenosylmethionine---8-amino-7-oxononanoate aminotransferase: EKO29_10630.
Step 4: 7,8-Diaminononanoate <=> Dethiobiotin. ATP + 7,8-Diaminononanoate + CO2 <=> ADP + Orthophosphate + Dethiobiotin (R03182, EC 6.3.3.3). Catalysed by dethiobiotin synthetase: EKO29_10610.
Step 5: Dethiobiotin <=> Biotin. Dethiobiotin + Sulfur donor + 2 S-Adenosyl-L-methionine + 2 e- + 2 H+ <=> Biotin + 2 L-Methionine + 2 5'-Deoxyadenosine (R01078, EC 2.8.1.6). Catalysed by biotin synthase: bioB (EKO29_10625).

Reaction sequence 32:
Step 1: GTP <=> (8S)-3',8-Cyclo-7,8-dihydroguanosine 5'-triphosphate. GTP + S-Adenosyl-L-methionine + Reduced acceptor <=> (8S)-3',8-Cyclo-7,8-dihydroguanosine 5'-triphosphate + 5'-Deoxyadenosine + L-Methionine + Acceptor (R09394, EC 4.1.99.22). Catalysed by GTP 3',8-cyclase: moaA (EKO29_04025).
Step 2: (8S)-3',8-Cyclo-7,8-dihydroguanosine 5'-triphosphate <=> Precursor Z. (8S)-3',8-Cyclo-7,8-dihydroguanosine 5'-triphosphate + H2O <=> Precursor Z + Diphosphate (R11372, EC 4.6.1.17). Catalysed by cyclic pyranopterin monophosphate synthase: moaC (EKO29_07500).
Step 3: Precursor Z <=> Molybdopterin. Precursor Z + 2 Thiocarboxy-[sulfur-carrier protein] <=> Molybdopterin + 2 Sulfur-carrier protein (R09395, EC 2.8.1.12). Catalysed by molybdopterin synthase catalytic subunit: moaE (EKO29_07490).
Step 4: Molybdopterin <=> Adenylated molybdopterin. ATP + Molybdopterin <=> Diphosphate + Adenylated molybdopterin (R09726, EC 2.7.7.75). Catalysed by molybdopterin adenylyltransferase: moaB (EKO29_04015).
Step 5: Adenylated molybdopterin <=> Molybdoenzyme molybdenum cofactor. Adenylated molybdopterin + Molybdate <=> Molybdoenzyme molybdenum cofactor + AMP + H2O (R09735, EC 2.10.1.1). Catalysed by molybdopterin molybdotransferase: EKO29_04030.

Reaction sequence 33:
Step 1: IMP <=> N6-(1,2-Dicarboxyethyl)-AMP. GTP + IMP + L-Aspartate <=> GDP + Orthophosphate + N6-(1,2-Dicarboxyethyl)-AMP (R01135, EC 6.3.4.4). Catalysed by adenylosuccinate synthase: EKO29_01895.
Step 2: N6-(1,2-Dicarboxyethyl)-AMP <=> AMP. N6-(1,2-Dicarboxyethyl)-AMP <=> Fumarate + AMP (R01083, EC 4.3.2.2). Catalysed by adenylosuccinate lyase: EKO29_11440.
Step 3: AMP <=> ADP. ATP + AMP <=> 2 ADP (R00127, EC 2.7.4.3). Catalysed by adenylate kinase: EKO29_08405.
Step 4: ADP <=> ATP. ATP + NDP <=> ADP + Nucleoside triphosphate (R00331, EC 2.7.4.6). Catalysed by nucleoside-diphosphate kinase: EKO29_04165.

Reaction sequence 34:
Step 1: L-Arginine <=> Agmatine. L-Arginine <=> Agmatine + CO2 (R00566, EC 4.1.1.19). Catalysed by arginine decarboxylase: EKO29_10505; arginine decarboxylase: EKO29_04650.
Step 2: Agmatine <=> Putrescine. Agmatine + H2O <=> Putrescine + Urea (R01157, EC 3.5.3.11). Catalysed by agmatinase: speB (EKO29_04645), EKO29_05320, speB (EKO29_20005).
Step 3: New starting compound: S-Adenosyl-L-methionine <=> S-Adenosylmethioninamine. S-Adenosyl-L-methionine + H+ <=> S-Adenosylmethioninamine + CO2 (R00178, EC 4.1.1.50). Catalysed by S-adenosylmethionine decarboxylase: EKO29_20000.
Step 4: S-Adenosylmethioninamine + Putrescine <=> Spermidine. S-Adenosylmethioninamine + Putrescine <=> 5'-Methylthioadenosine + Spermidine (R01920, EC 2.5.1.16). Catalysed by spermidine synthase: EKO29_15290, EKO29_18890, EKO29_19995.

Reaction sequence 35:
Step 1: D-Ribulose 5-phosphate <=> D-Arabinose 5-phosphate. D-Arabinose 5-phosphate <=> D-Ribulose 5-phosphate (R01530, EC 5.3.1.13). Catalysed by arabinose-5-phosphate isomerase: EKO29_18520.
Step 2: D-Arabinose 5-phosphate <=> 3-Deoxy-D-manno-octulosonate 8-phosphate. 3-Deoxy-D-manno-octulosonate 8-phosphate + Orthophosphate <=> Phosphoenolpyruvate + D-Arabinose 5-phosphate + H2O (R03254, EC 2.5.1.55). Catalysed by 2-dehydro-3-deoxyphosphooctonate aldolase (KDO 8-P synthase): EKO29_05305.
Step 3: 3-Deoxy-D-manno-octulosonate 8-phosphate <=> 3-Deoxy-D-manno-octulosonate. 3-Deoxy-D-manno-octulosonate 8-phosphate + H2O <=> 3-Deoxy-D-manno-octulosonate + Orthophosphate (R03350, EC 3.1.3.45). Catalysed by 3-deoxy-D-manno-octulosonate 8-phosphate phosphatase (KDO 8-P phosphatase): kdsC (EKO29_18525).
Step 4: 3-Deoxy-D-manno-octulosonate <=> CMP-3-deoxy-D-manno-octulosonate. CTP + 3-Deoxy-D-manno-octulosonate <=> Diphosphate + CMP-3-deoxy-D-manno-octulosonate (R03351, EC 2.7.7.38). Catalysed by 3-deoxy-manno-octulosonate cytidylyltransferase (CMP-KDO synthetase): EKO29_14085.

Reaction sequence 36:
Step 1: beta-D-Glucose 6-phosphate <=> D-Glucono-1,5-lactone 6-phosphate. Reaction R02736 (zwf), as in step 1 of reaction sequence 5.
Step 2: D-Glucono-1,5-lactone 6-phosphate <=> 6-Phospho-D-gluconate. Reaction R02035 (pgl), as in step 2 of reaction sequence 5.
Step 3: 6-Phospho-D-gluconate <=> 2-Dehydro-3-deoxy-6-phospho-D-gluconate. 6-Phospho-D-gluconate <=> 2-Dehydro-3-deoxy-6-phospho-D-gluconate + H2O (R02036, EC 4.2.1.12). Catalysed by phosphogluconate dehydratase: EKO29_10775.
Step 4: 2-Dehydro-3-deoxy-6-phospho-D-gluconate <=> D-Glyceraldehyde 3-phosphate + Pyruvate (R05605, EC 4.1.2.14). Catalysed by 2-dehydro-3-deoxyphosphogluconate aldolase / (4S)-4-hydroxy-2-oxoglutarate aldolase: eda (EKO29_05480), EKO29_10765.

Reaction sequence 37:
Step 1: Sulfate <=> Adenylyl sulfate. ATP + Sulfate <=> Diphosphate + Adenylyl sulfate (R00529, EC 2.7.7.4). Catalysed by sulfate adenylyltransferase subunit 1: cysN (EKO29_16505); sulfate adenylyltransferase subunit 2: cysD (EKO29_16510).
Step 2: Adenylyl sulfate <=> 3'-Phosphoadenylyl sulfate. ATP + Adenylyl sulfate <=> ADP + 3'-Phosphoadenylyl sulfate (R00509, EC 2.7.1.25). Catalysed by adenylylsulfate kinase: cysC (EKO29_16495).
Step 3: 3'-Phosphoadenylyl sulfate <=> Sulfite. Thioredoxin + 3'-Phosphoadenylyl sulfate <=> Thioredoxin disulfide + Sulfite + Adenosine 3',5'-bisphosphate (R02021, EC 1.8.4.8). Catalysed by phosphoadenosine phosphosulfate reductase: EKO29_02895.
Step 4: Sulfite <=> Hydrogen sulfide. Hydrogen sulfide + 3 NADP+ + 3 H2O <=> Sulfite + 3 NADPH + 3 H+ (R00858, EC 1.8.1.2). Catalysed by sulfite reductase (NADPH) flavoprotein alpha-component: EKO29_02885; sulfite reductase (NADPH) hemoprotein beta-component: cysI (EKO29_02890).

Reaction sequence 38:
Step 1: Glycine + Lipoylprotein <=> [Protein]-S8-aminomethyldihydrolipoyllysine + CO2 (R03425, EC 1.4.4.2). Catalysed by glycine cleavage system P protein (glycine dehydrogenase): gcvP (EKO29_13450).
Step 2: [Protein]-S8-aminomethyldihydrolipoyllysine + Tetrahydrofolate <=> Dihydrolipoylprotein + 5,10-Methylenetetrahydrofolate + Ammonia (R04125, EC 2.1.2.10). Catalysed by glycine cleavage system T protein (aminomethyltransferase): gcvT (EKO29_13460).
Step 3: Dihydrolipoylprotein <=> Lipoylprotein. Dihydrolipoylprotein + NAD+ <=> Lipoylprotein + NADH + H+ (R03815, EC 1.8.1.4). Catalysed by dihydrolipoyl dehydrogenase: lpdA.
Step 4: From the substrate of step 2: Glycine + Tetrahydrofolate <=> Ammonia + 5,10-Methylenetetrahydrofolate. Glycine + Tetrahydrofolate + NAD+ <=> 5,10-Methylenetetrahydrofolate + Ammonia + CO2 + NADH + H+ (R01221, EC 1.4.1.27). Catalysed by glycine cleavage system P protein (glycine dehydrogenase): gcvP; dihydrolipoyl dehydrogenase: lpdA; glycine cleavage system T protein (aminomethyltransferase): gcvT; glycine cleavage system H protein: gcvH (EKO29_13455).

Reaction sequence 39:
Step 1: 3-Methyl-2-oxobutanoic acid + Acetyl-CoA <=> alpha-Isopropylmalate. alpha-Isopropylmalate + CoA <=> Acetyl-CoA + 3-Methyl-2-oxobutanoic acid + H2O (R01213, EC 2.3.3.13). Catalysed by 2-isopropylmalate synthase: EKO29_15345.
Step 2: alpha-Isopropylmalate => (2R,3S)-3-Isopropylmalate. alpha-Isopropylmalate <=> 2-Isopropylmaleate + H2O (R03968, EC 4.2.1.33). Catalysed by 3-isopropylmalate/(R)-2-methylmalate dehydratase large subunit: leuC (EKO29_15355); 3-isopropylmalate/(R)-2-methylmalate dehydratase small subunit: leuD (EKO29_15360). Then: (2R,3S)-3-Isopropylmalate <=> 2-Isopropylmaleate + H2O (R04001, EC 4.2.1.33). Catalysed by 3-isopropylmalate/(R)-2-methylmalate dehydratase large subunit: leuC; 3-isopropylmalate/(R)-2-methylmalate dehydratase small subunit: leuD.
Step 3: (2R,3S)-3-Isopropylmalate <=> 4-Methyl-2-oxopentanoate. (2R,3S)-3-Isopropylmalate + NAD+ <=> (2S)-2-Isopropyl-3-oxosuccinate + NADH + H+ (R04426, EC 1.1.1.85). Catalysed by 3-isopropylmalate dehydrogenase: leuB (EKO29_15350). Then: 4-Methyl-2-oxopentanoate + CO2 <=> (2S)-2-Isopropyl-3-oxosuccinate (R01652). Non-enzymatic.

Reaction sequence 40 (genes listed for only part of it):
Step 1: Acetyl-CoA <=> Malonyl-CoA. ATP + Acetyl-CoA + HCO3- <=> ADP + Orthophosphate + Malonyl-CoA (R00742, EC 6.4.1.2). Catalysed by acetyl-CoA carboxylase, biotin carboxylase subunit: accC (EKO29_03135); acetyl-CoA carboxylase carboxyl transferase subunit alpha: accA (EKO29_08750); acetyl-CoA carboxylase carboxyl transferase subunit beta: EKO29_15670; acetyl-CoA carboxylase biotin carboxyl carrier protein: EKO29_03140.
Step 2: Malonyl-CoA <=> Malonyl-[acyl-carrier protein]. Malonyl-CoA + Acyl-carrier protein <=> CoA + Malonyl-[acyl-carrier protein] (R01626, EC 2.3.1.39). Catalysed by [acyl-carrier-protein] S-malonyltransferase: fabD (EKO29_12020).
Step 3: From the substrate of step 1: Acetyl-CoA <=> Acetyl-[acyl-carrier protein]. Reaction R01624. No gene is listed for this step.
Step 4: Acetyl-[acyl-carrier protein] + Malonyl-[acyl-carrier protein] <=> Acetoacetyl-[acp]. Reaction R04355 (EKO29_15700, fabF), as in step 1 of reaction sequence 1.
Alternative to steps 3-4: Acetyl-CoA + Malonyl-[acyl-carrier protein] <=> Acetoacetyl-[acp]. Acetyl-CoA + Malonyl-[acyl-carrier protein] <=> Acetoacetyl-[acp] + CoA + CO2 (R10707, EC 2.3.1.180). Catalysed by 3-oxoacyl-[acyl-carrier-protein] synthase III: EKO29_05015; acetoacetyl-[acyl-carrier protein] synthase: EKO29_18655.

Reaction sequence 41:
Step 1: D-Glucose 1-phosphate <=> dTDP-glucose. dTTP + D-Glucose 1-phosphate <=> Diphosphate + dTDP-glucose (R02328, EC 2.7.7.24). Catalysed by glucose-1-phosphate thymidylyltransferase: rfbA (EKO29_16480).
Step 2: dTDP-glucose <=> dTDP-4-oxo-6-deoxy-D-glucose. dTDP-glucose <=> dTDP-4-oxo-6-deoxy-D-glucose + H2O (R06513, EC 4.2.1.46). Catalysed by dTDP-glucose 4,6-dehydratase: rfbB (EKO29_16465).
Step 3: dTDP-4-oxo-6-deoxy-D-glucose <=> dTDP-4-dehydro-beta-L-rhamnose (R06514, EC 5.1.3.13). Catalysed by dTDP-4-dehydrorhamnose 3,5-epimerase: rfbC (EKO29_16475).
Step 4: dTDP-4-dehydro-beta-L-rhamnose <=> dTDP-L-rhamnose. dTDP-L-rhamnose + NADP+ <=> dTDP-4-dehydro-beta-L-rhamnose + NADPH + H+ (R02777, EC 1.1.1.133). Catalysed by dTDP-4-dehydrorhamnose reductase: rfbD (EKO29_16470).

Reaction sequence 42:
Step 1: Octanoyl-[acp] <=> [Lipoyl-carrier protein E2]-N6-octanoyl-L-lysine. Octanoyl-[acp] + Lipoyl-carrier protein E2 <=> [Lipoyl-carrier protein E2]-N6-octanoyl-L-lysine + Acyl-carrier protein (R12427, EC 2.3.1.181). Catalysed by lipoyl(octanoyl) transferase: lipB (EKO29_16350).
Step 2: [Lipoyl-carrier protein E2]-N6-octanoyl-L-lysine <=> Enzyme N6-(dihydrolipoyl)lysine. [Lipoyl-carrier protein E2]-N6-octanoyl-L-lysine + [Fe-S] cluster scaffold protein carrying a [4Fe-4S]2+ cluster + 2 S-Adenosyl-L-methionine + 2 Reduced [2Fe-2S] ferredoxin + 8 H+ <=> Enzyme N6-(dihydrolipoyl)lysine + [Fe-S] cluster scaffold protein + 2 Hydrogen sulfide + 4 Fe2+ + 2 L-Methionine + 2 5'-Deoxyadenosine + 2 Oxidized [2Fe-2S] ferredoxin (R12423, EC 2.8.1.8). Catalysed by lipoyl synthase: lipA (EKO29_16355).
Step 3: From the substrate of step 1: Octanoyl-[acp] <=> [Glycine cleavage system H]-N6-octanoyl-L-lysine. Octanoyl-[acp] + Glycine cleavage system H <=> [Glycine cleavage system H]-N6-octanoyl-L-lysine + Acyl-carrier protein (R12428, EC 2.3.1.181). Catalysed by lipoyl(octanoyl) transferase: lipB.
Step 4: [Glycine cleavage system H]-N6-octanoyl-L-lysine <=> Dihydrolipoylprotein. [Glycine cleavage system H]-N6-octanoyl-L-lysine + [Fe-S] cluster scaffold protein carrying a [4Fe-4S]2+ cluster + 2 S-Adenosyl-L-methionine + 2 Reduced [2Fe-2S] ferredoxin + 8 H+ <=> Dihydrolipoylprotein + [Fe-S] cluster scaffold protein + 2 Hydrogen sulfide + 4 Fe2+ + 2 L-Methionine + 2 5'-Deoxyadenosine + 2 Oxidized [2Fe-2S] ferredoxin (R12424, EC 2.8.1.8). Catalysed by lipoyl synthase: lipA.

Reaction sequence 43:
Step 1: GMP <=> Guanosine. GMP + H2O <=> Guanosine + Orthophosphate (R01227, EC 3.1.3.5, 3.1.3.-). Catalysed by 5'/3'-nucleotidase: surE; GMP/IMP 5'-nucleotidase: EKO29_02705.
Step 2: Guanosine <=> Guanine. Guanosine + Orthophosphate <=> Guanine + alpha-D-Ribose 1-phosphate (R02147, EC 2.4.2.1). Catalysed by purine-nucleoside phosphorylase: deoD; purine-nucleoside/S-methyl-5'-thioadenosine phosphorylase / adenosine deaminase: pgeF; purine/pyrimidine-nucleoside phosphorylase: EKO29_19705.
Step 3: Guanine <=> Xanthine. Guanine + H2O <=> Xanthine + Ammonia (R01676, EC 3.5.4.3). Catalysed by guanine deaminase: guaD (EKO29_11035).
Step 4: Xanthine <=> Urate. Reaction R02103 (xdhA, xdhB), as in step 7 of reaction sequence 26.

Reaction sequence 44:
Step 1: UDP-N-acetyl-alpha-D-glucosamine <=> UDP-N-acetyl-2-amino-2-deoxy-D-glucuronate. UDP-N-acetyl-alpha-D-glucosamine + 2 NAD+ + H2O <=> UDP-N-acetyl-2-amino-2-deoxy-D-glucuronate + 2 NADH + 2 H+ (R00421, EC 1.1.1.136). Catalysed by UDP-N-acetyl-D-glucosamine/UDP-N-acetyl-D-galactosamine dehydrogenase: tviB (EKO29_16645).
Step 2: UDP-N-acetyl-2-amino-2-deoxy-D-glucuronate <=> UDP-N-acetyl-D-galactosaminuronic acid (R08706, EC 5.1.3.45). Catalysed by UDP-N-acetylglucosamine/UDP-N-acetyl-alpha-D-glucosaminouronate 4-epimerase: tviC (EKO29_16640).
Step 3: From the substrate of step 1: UDP-N-acetyl-alpha-D-glucosamine <=> UDP-N-acetyl-D-galactosamine (R00418, EC 5.1.3.7). Catalysed by UDP-N-acetylglucosamine/UDP-N-acetyl-alpha-D-glucosaminouronate 4-epimerase: tviC.
Step 4: UDP-N-acetyl-D-galactosamine <=> UDP-N-acetyl-D-galactosaminuronic acid. UDP-N-acetyl-D-galactosamine + 2 NAD+ + H2O <=> UDP-N-acetyl-D-galactosaminuronic acid + 2 NADH + 2 H+ (R06894, EC 1.1.1.-). Catalysed by UDP-N-acetyl-D-glucosamine/UDP-N-acetyl-D-galactosamine dehydrogenase: tviB.

Reaction sequence 45:
Step 1: 1,6-Anhydro-N-acetyl-beta-muramate <=> N-Acetylmuramic acid 6-phosphate. ATP + 1,6-Anhydro-N-acetyl-beta-muramate + H2O <=> ADP + N-Acetylmuramic acid 6-phosphate (R12755, EC 2.7.1.170). Catalysed by anhydro-N-acetylmuramic acid kinase: EKO29_18790.
Step 2: N-Acetylmuramic acid 6-phosphate <=> N-Acetylmuramate. N-Acetylmuramic acid 6-phosphate + H2O <=> N-Acetylmuramate + Orthophosphate (R11785, EC 3.1.3.105). Catalysed by N-acetyl-D-muramate 6-phosphate phosphatase: EKO29_10960.
Step 3: N-Acetylmuramate <=> N-Acetylmuramic acid alpha-1-phosphate. N-Acetylmuramate + ATP <=> N-Acetylmuramic acid alpha-1-phosphate + ADP (R11024, EC 2.7.1.221). Catalysed by N-acetylmuramate 1-kinase: EKO29_03810.
Step 4: N-Acetylmuramic acid alpha-1-phosphate <=> UDP-N-acetylmuramate. N-Acetylmuramic acid alpha-1-phosphate + UTP <=> UDP-N-acetylmuramate + Diphosphate (R11025, EC 2.7.7.99). Catalysed by N-acetyl-alpha-D-muramate 1-phosphate uridylyltransferase: EKO29_03815.

Reaction sequence 46:
Step 1: 3-Phospho-D-glycerate <=> 3-Phosphonooxypyruvate. 3-Phospho-D-glycerate + NAD+ <=> 3-Phosphonooxypyruvate + NADH + H+ (R01513, EC 1.1.1.95). Catalysed by D-3-phosphoglycerate dehydrogenase / 2-oxoglutarate reductase: EKO29_16670.
Step 2: 3-Phosphonooxypyruvate <=> O-Phospho-L-serine. O-Phospho-L-serine + 2-Oxoglutarate <=> 3-Phosphonooxypyruvate + L-Glutamate (R04173, EC 2.6.1.52). Catalysed by phosphoserine aminotransferase: serC.
Step 3: O-Phospho-L-serine <=> L-Serine. O-Phospho-L-serine + H2O <=> L-Serine + Orthophosphate (R00582, EC 3.1.3.3). Catalysed by phosphoserine phosphatase: serB (EKO29_14410).

Reaction sequence 47:
Step 1: L-Glutamate <=> L-Glutamyl 5-phosphate. ATP + L-Glutamate <=> ADP + L-Glutamyl 5-phosphate (R00239, EC 2.7.2.11). Catalysed by glutamate 5-kinase: proB (EKO29_05500), proB (EKO29_19715).
Step 2: L-Glutamyl 5-phosphate <=> L-Glutamate 5-semialdehyde. L-Glutamate 5-semialdehyde + Orthophosphate + NADP+ <=> L-Glutamyl 5-phosphate + NADPH + H+ (R03313, EC 1.2.1.41). Catalysed by glutamate-5-semialdehyde dehydrogenase: EKO29_05490.
Step 3: L-Glutamate 5-semialdehyde <=> (S)-1-Pyrroline-5-carboxylate. L-Glutamate 5-semialdehyde <=> (S)-1-Pyrroline-5-carboxylate + H2O (R03314). Non-enzymatic.
Step 4: (S)-1-Pyrroline-5-carboxylate <=> L-Proline. L-Proline + NADP+ <=> (S)-1-Pyrroline-5-carboxylate + NADPH + H+ (R01251, EC 1.5.1.2). Catalysed by pyrroline-5-carboxylate reductase: EKO29_05495, EKO29_13590.

Reaction sequence 48:
Step 1: alpha-D-Glucose <=> alpha-D-Glucose 6-phosphate. Reaction R01786 (EKO29_10770), as in step 1 of reaction sequence 8.
Step 2: alpha-D-Glucose 6-phosphate <=> D-Glucose 1-phosphate. D-Glucose 1-phosphate <=> alpha-D-Glucose 6-phosphate (R00959, EC 5.4.2.2). Catalysed by phosphoglucomutase: EKO29_05605.
Step 3: D-Glucose 1-phosphate <=> UDP-glucose. UTP + D-Glucose 1-phosphate <=> Diphosphate + UDP-glucose (R00289, EC 2.7.7.9). Catalysed by UTP--glucose-1-phosphate uridylyltransferase: galU (EKO29_16520).

Reaction sequence 49:
Step 1: Choline <=> Betaine aldehyde. Choline + Acceptor <=> Betaine aldehyde + Reduced acceptor (R01025, EC 1.1.99.1). Catalysed by choline dehydrogenase: betA (EKO29_15945).
Step 2: Betaine aldehyde <=> Betaine. Betaine aldehyde + NAD+ + H2O <=> Betaine + NADH + 2 H+ (R02565, EC 1.2.1.8). Catalysed by betaine-aldehyde dehydrogenase: EKO29_15940. Alternatively: Betaine aldehyde + NADP+ + H2O <=> Betaine + NADPH + 2 H+ (R02566, EC 1.2.1.8). Catalysed by betaine-aldehyde dehydrogenase: EKO29_15940.

Reaction sequence 50:
Step 1: Phosphatidate <=> CDP-diacylglycerol. CTP + Phosphatidate <=> Diphosphate + CDP-diacylglycerol (R01799, EC 2.7.7.41). Catalysed by phosphatidate cytidylyltransferase: EKO29_08695.
Step 2: CDP-diacylglycerol <=> Phosphatidylserine. CDP-diacylglycerol + L-Serine <=> CMP + Phosphatidylserine (R01800, EC 2.7.8.8). Catalysed by CDP-diacylglycerol---serine O-phosphatidyltransferase: EKO29_18850; CDP-diacylglycerol---serine O-phosphatidyltransferase: pssA (EKO29_13850).
Step 3: Phosphatidylserine <=> Phosphatidylethanolamine. Phosphatidylserine <=> Phosphatidylethanolamine + CO2 (R02055, EC 4.1.1.65). Catalysed by phosphatidylserine decarboxylase: psd (EKO29_01805).

Reaction sequence 51:
Step 1: Carbamoyl phosphate + L-Ornithine <=> L-Citrulline. Carbamoyl phosphate + L-Ornithine <=> Orthophosphate + L-Citrulline (R01398, EC 2.1.3.3). Catalysed by ornithine carbamoyltransferase: EKO29_01215.
Step 2: L-Citrulline + L-Aspartate <=> N-(L-Arginino)succinate. ATP + L-Citrulline + L-Aspartate <=> AMP + Diphosphate + N-(L-Arginino)succinate (R01954, EC 6.3.4.5). Catalysed by argininosuccinate synthase: EKO29_01220.
Step 3: N-(L-Arginino)succinate <=> L-Arginine + Fumarate. N-(L-Arginino)succinate <=> Fumarate + L-Arginine (R01086, EC 4.3.2.1). Catalysed by argininosuccinate lyase / amino-acid N-acetyltransferase: EKO29_01225.

Reaction sequence 52:
Step 1: L-Serine <=> O-Acetyl-L-serine. L-Serine + Acetyl-CoA <=> O-Acetyl-L-serine + CoA (R00586, EC 2.3.1.30). Catalysed by serine O-acetyltransferase: EKO29_01065, EKO29_01580, cysE (EKO29_16250).
Step 2: O-Acetyl-L-serine + Hydrogen sulfide <=> L-Cysteine. O-Acetyl-L-serine + Hydrogen sulfide <=> L-Cysteine + Acetate (R00897, EC 2.5.1.47). Catalysed by cysteine synthase: cysK (EKO29_12505).

Reaction sequence 53:
Step 1: Acetyl-CoA <=> Acetyl phosphate. Acetyl-CoA + Orthophosphate <=> CoA + Acetyl phosphate (R00230, EC 2.3.1.8). Catalysed by phosphate acetyltransferase: EKO29_09235.
Step 2: Acetyl phosphate <=> Acetate. ATP + Acetate <=> ADP + Acetyl phosphate (R00315, EC 2.7.2.1). Catalysed by acetate kinase: EKO29_09240.

Reaction sequence 54:
Step 1: Starch <=> D-Glucose 1-phosphate. Starch + Orthophosphate <=> Amylose + D-Glucose 1-phosphate (R02111, EC 2.4.1.1). Catalysed by glycogen phosphorylase: EKO29_08325; 4-alpha-glucanotransferase: malQ (EKO29_08310); pullulanase: pulA (EKO29_07955).
Step 2: D-Glucose 1-phosphate <=> D-Glucose 6-phosphate (R08639, EC 5.4.2.2). Catalysed by phosphoglucomutase: EKO29_05605.

Reaction sequence 55:
Step 1: L-Proline <=> (S)-1-Pyrroline-5-carboxylate. L-Proline + Quinone <=> (S)-1-Pyrroline-5-carboxylate + Hydroquinone (R01253, EC 1.5.5.2). Catalysed by RHH-type transcriptional regulator, proline utilization regulon repressor / proline dehydrogenase / delta 1-pyrroline-5-carboxylate dehydrogenase: putA (EKO29_03475).
Step 2: (S)-1-Pyrroline-5-carboxylate <=> L-Glutamate 5-semialdehyde. L-Glutamate 5-semialdehyde <=> (S)-1-Pyrroline-5-carboxylate + H2O (R03314). Non-enzymatic.
Step 3: L-Glutamate 5-semialdehyde <=> L-Glutamate. L-Glutamate 5-semialdehyde + NADP+ + H2O <=> L-Glutamate + NADPH + H+ (R13148, EC 1.2.1.88). Catalysed by RHH-type transcriptional regulator, proline utilization regulon repressor / proline dehydrogenase / delta 1-pyrroline-5-carboxylate dehydrogenase: putA.

Reaction sequence 56:
Step 1: UDP-N-acetyl-alpha-D-glucosamine <=> UDP-N-acetyl-D-mannosamine (R00420, EC 5.1.3.14). Catalysed by UDP-N-acetylglucosamine 2-epimerase (non-hydrolysing): EKO29_01675, EKO29_16620.
Step 2: UDP-N-acetyl-D-mannosamine <=> UDP-N-acetyl-D-mannosaminouronate. UDP-N-acetyl-D-mannosamine + 2 NAD+ + H2O <=> UDP-N-acetyl-D-mannosaminouronate + 2 NADH + 2 H+ (R03317, EC 1.1.1.336). Catalysed by UDP-N-acetyl-D-mannosaminuronic acid dehydrogenase: EKO29_16615.

Reaction sequence 57 (genes listed for only part of it):
Step 1: CO2 + D-Ribulose 1,5-bisphosphate <=> 3-Phospho-D-glycerate. Reaction R00024. No gene is listed for this step.
Step 2: 3-Phospho-D-glycerate <=> 3-Phospho-D-glyceroyl phosphate. Reaction R01512 (EKO29_17045), as in step 7 of reaction sequence 8.
Step 3: 3-Phospho-D-glyceroyl phosphate <=> D-Glyceraldehyde 3-phosphate. Reaction R01061 (gap, EKO29_09535), as in step 6 of reaction sequence 8.
Step 4: D-Glyceraldehyde 3-phosphate <=> Glycerone phosphate. Reaction R01015 (EKO29_06375), as in step 5 of reaction sequence 8.
Step 5: D-Glyceraldehyde 3-phosphate + Glycerone phosphate <=> D-Fructose 1,6-bisphosphate. Reaction R01068 (EKO29_17050), as in step 4 of reaction sequence 8.
Step 6: D-Fructose 1,6-bisphosphate <=> D-Fructose 6-phosphate. Reaction R00762 (EKO29_03095), as in step 8 of reaction sequence 16.
Step 7: D-Fructose 6-phosphate + D-Glyceraldehyde 3-phosphate <=> D-Erythrose 4-phosphate + D-Xylulose 5-phosphate. Reaction R01067 (tkt), as in step 8 of reaction sequence 5.
Step 8: D-Erythrose 4-phosphate + Glycerone phosphate <=> Sedoheptulose 1,7-bisphosphate. Sedoheptulose 1,7-bisphosphate <=> Glycerone phosphate + D-Erythrose 4-phosphate (R01829, EC 4.1.2.13). Catalysed by fructose-bisphosphate aldolase, class II: EKO29_17050.
Step 9: From the product of step 7: D-Erythrose 4-phosphate + D-Fructose 6-phosphate <=> Sedoheptulose 7-phosphate + D-Glyceraldehyde 3-phosphate. Reaction R08575 (tal), as in step 7 of reaction sequence 5.
Step 10: From the product of step 8: Sedoheptulose 1,7-bisphosphate <=> Sedoheptulose 7-phosphate. Reaction R01845. No gene is listed for this step.
Step 11: Sedoheptulose 7-phosphate + D-Glyceraldehyde 3-phosphate <=> D-Ribose 5-phosphate + D-Xylulose 5-phosphate. Reaction R01641 (tkt), as in step 6 of reaction sequence 5.
Step 12: D-Ribose 5-phosphate <=> D-Ribulose 5-phosphate. Reaction R01056 (rpiA), as in step 5 of reaction sequence 5.
Step 13: From the product of step 11: D-Xylulose 5-phosphate <=> D-Ribulose 5-phosphate. Reaction R01529 (EKO29_01955), as in step 4 of reaction sequence 5.
Step 14: D-Ribulose 5-phosphate <=> D-Ribulose 1,5-bisphosphate. ATP + D-Ribulose 5-phosphate <=> ADP + D-Ribulose 1,5-bisphosphate (R01523, EC 2.7.1.19). Catalysed by phosphoribulokinase: EKO29_01505.

Reaction sequence 58:
Step 1: Pyruvate <=> (S)-2-Acetolactate. (S)-2-Acetolactate + CO2 <=> 2 Pyruvate (R00226, EC 2.2.1.6). Catalysed by acetolactate synthase I/II/III large subunit: EKO29_19685; acetolactate synthase I/III small subunit: ilvN (EKO29_07550); acetolactate synthase II small subunit: EKO29_19680.
Step 2: (S)-2-Acetolactate <=> 3-Hydroxy-3-methyl-2-oxobutanoic acid (R05071, EC 1.1.1.86). Catalysed by ketol-acid reductoisomerase: EKO29_19700.
Step 3: 3-Hydroxy-3-methyl-2-oxobutanoic acid => (R)-2,3-Dihydroxy-3-methylbutanoate. (R)-2,3-Dihydroxy-3-methylbutanoate + NADP+ <=> 3-Hydroxy-3-methyl-2-oxobutanoic acid + NADPH + H+ (R04440, EC 1.1.1.86). Catalysed by ketol-acid reductoisomerase: EKO29_19700.
Alternative to steps 2-3: (S)-2-Acetolactate => (R)-2,3-Dihydroxy-3-methylbutanoate. (R)-2,3-Dihydroxy-3-methylbutanoate + NADP+ <=> (S)-2-Acetolactate + NADPH + H+ (R04439, EC 1.1.1.86). Catalysed by ketol-acid reductoisomerase: EKO29_19700.

The pathway described above: Metabolic pathways - Colwellia sp. Arc7-635
KEGG pathway cov01100
